One subsystem of AGORA2 Escherichia coli KTE171, a genome-scale metabolic model of Escherichia coli KTE171, version 2.01: 12 reactions and 20 genes.

1. galactose-6-phosphate isomerase, EC 5.3.1.26
   6-Phospho-D-galactose ⇌ D-Tagatose 6-phosphate  (cytosol)
   Genes: A31Q_RS19860 or WP_000151748.1

2. galactonate dehydratase, EC 4.2.1.6
   D-Galactonate → 2-Dehydro-3-deoxy-D-galactonate + H2O  (cytosol)
   Genes: A31Q_RS01395 or A31Q_RS01395

3. 2-dehydro-3-deoxygalactonokinase, EC 2.7.1.58
   2-Dehydro-3-deoxy-D-galactonate + ATP → 2-Dehydro-3-deoxy-D-galactonate 6-phosphate + ADP + H+  (cytosol)
   Genes: A31Q_RS01385 or WP_000127091.1

4. 2-dehydro-3-deoxy-6-phosphogalactonate aldolase, EC 4.1.2.21
   2-Dehydro-3-deoxy-D-galactonate 6-phosphate ⇌ Glyceraldehyde 3-phosphate + Pyruvate  (cytosol)
   Genes: A31Q_RS01390 or A31Q_RS04510

5. Tagatose-bisphosphate aldolase, EC 4.1.2.40
   D-Tagatose 1,6-biphosphate ⇌ Dihydroxyacetone phosphate + Glyceraldehyde 3-phosphate  (cytosol)
   Genes: A31Q_RS04130

6. 3-Ketolactose galactohydrolase
   3-Ketolactose + H2O ⇌ 3-Keto-beta-D-galactose + beta D-glucose  (cytosol)
   Genes: WP_000177906.1 or A31Q_RS18325

7. b-galactosidase, EC 3.2.1.23
   H2O + Lactose → D-Galactose + D-glucose  (cytosol)
   Genes: (A31Q_RS18325 or WP_000177906.1) or (A31Q_RS18325 or WP_000177906.1)

8. Galactokinase, EC 2.7.1.6
   ATP + D-Galactose → ADP + D-galactopyranose 1-phosphate + H+  (cytosol)
   Genes: WP_000053415.1 or A31Q_RS16535

9. Galactose-1-Phosphate Uridylyltransferase, EC 2.7.7.10, 2.7.7.64
   D-galactopyranose 1-phosphate + H+ + UTP ⇌ Diphosphate + UDP-D-galactose(2-)  (cytosol)
   Genes: A31Q_RS16530 or WP_000191497.1

10. UDPglucose 4-Epimerase, EC 5.1.3.2
   UDPglucose ⇌ UDP-D-galactose(2-)  (cytosol)
   Genes: A31Q_RS09270 or A31Q_RS16525 or WP_001265438.1

11. UDPglucose-Hexose-1-Phosphate Uridylyltransferase, EC 2.7.7.12
   D-galactopyranose 1-phosphate + UDPglucose ⇌ D-Glucose 1-phosphate + UDP-D-galactose(2-)  (cytosol)

12. UTP-Glucose-1-Phosphate Uridylyltransferase, EC 2.7.7.9
   D-Glucose 1-phosphate + H+ + UTP ⇌ Diphosphate + UDPglucose  (cytosol)
   Genes: WP_000718995.1 or A31Q_RS09255 or A31Q_RS13950

Genes: A31Q_RS01385, WP_000127091.1, A31Q_RS01390, A31Q_RS04510, A31Q_RS19860, WP_000151748.1, A31Q_RS01395, WP_000053415.1, A31Q_RS16535, A31Q_RS16530, WP_000191497.1, WP_000718995.1, A31Q_RS09255, A31Q_RS13950, WP_000177906.1, A31Q_RS18325, A31Q_RS04130, A31Q_RS09270, A31Q_RS16525, WP_001265438.1

Subsystem: Galactose metabolism